Biosynthesis of secondary metabolites - Acinetobacter baumannii AYE (part 3 of 3)
KEGG pathway aby01110
Organism: Acinetobacter baumannii AYE (Prokaryotes > Bacteria > other Gammaproteobacteria > Acinetobacter)
Projected from a reference pathway through KEGG orthologs, so not all of it need apply to this organism.

[Further reactions]
Links Triacylglycerol and 1,2-Diacyl-sn-glycerol. Triacylglycerol + CoA <=> 1,2-Diacyl-sn-glycerol + Acyl-CoA (R02251, EC 2.3.1.20). Catalysed by wax synthase / diacylglycerol O-acyltransferase: wax-dgaT (ABAYE0708).
Phosphatidylcholine <=> (9Z,12Z,15Z)-Octadecatrienoic acid. Phosphatidylcholine + H2O <=> 1-Acyl-sn-glycero-3-phosphocholine + (9Z,12Z,15Z)-Octadecatrienoic acid (R07859, EC 3.1.1.4). Catalysed by phospholipase A1/A2: ABAYE1646.
Phosphatidylcholine <=> (9Z,12Z,15Z)-Octadecatrienoic acid. Phosphatidylcholine + H2O <=> 2-Acyl-sn-glycero-3-phosphocholine + (9Z,12Z,15Z)-Octadecatrienoic acid (R07860, EC 3.1.1.32). Catalysed by phospholipase A1/A2: ABAYE1646.
Phosphatidylethanolamine <=> 1,2-Diacyl-sn-glycerol. Phosphatidylethanolamine + H2O <=> 1,2-Diacyl-sn-glycerol + Ethanolamine phosphate (R02052, EC 3.1.4.3). Catalysed by phospholipase C: plc.
ADP <=> ATP. ATP + NDP <=> ADP + Nucleoside triphosphate (R00331, EC 2.7.4.6). Catalysed by nucleoside-diphosphate kinase: ndk (ABAYE3267).
L-Glutamate 5-semialdehyde <=> L-Glutamyl 5-phosphate. L-Glutamate 5-semialdehyde + Orthophosphate + NADP+ <=> L-Glutamyl 5-phosphate + NADPH + H+ (R03313, EC 1.2.1.41). Catalysed by glutamate-5-semialdehyde dehydrogenase: proA (ABAYE3276).
N-Acetyl-L-glutamate 5-semialdehyde <=> N-Acetyl-L-glutamate 5-phosphate. N-Acetyl-L-glutamate 5-semialdehyde + Orthophosphate + NADP+ <=> N-Acetyl-L-glutamate 5-phosphate + NADPH + H+ (R03443, EC 1.2.1.38). Catalysed by N-acetyl-gamma-glutamyl-phosphate reductase: argC (ABAYE1653).
N-Methylputrescine <=> 1-Methylpyrrolinium. N-Methylputrescine + Oxygen + H+ <=> 1-Methylpyrrolinium + Hydrogen peroxide + Ammonia (R04027, EC 1.4.3.21). Catalysed by primary-amine oxidase: tynA.
sn-Glycerol 3-phosphate <=> Glycerone phosphate. sn-Glycerol 3-phosphate + NAD+ <=> Glycerone phosphate + NADH + H+ (R00842, EC 1.1.1.94). Catalysed by glycerol-3-phosphate dehydrogenase (NAD(P)+): gpsA (ABAYE1223).
sn-Glycerol 3-phosphate <=> Glycerone phosphate. sn-Glycerol 3-phosphate + NADP+ <=> Glycerone phosphate + NADPH + H+ (R00844, EC 1.1.1.94). Catalysed by glycerol-3-phosphate dehydrogenase (NAD(P)+): gpsA.
sn-Glycerol 3-phosphate <=> Glycerone phosphate. sn-Glycerol 3-phosphate + FAD <=> Glycerone phosphate + FADH2 (R00848, EC 1.1.5.3). Catalysed by glycerol-3-phosphate dehydrogenase: glpD (ABAYE0817).
sn-Glycerol 3-phosphate <=> 1-Acyl-sn-glycerol 3-phosphate. sn-Glycerol 3-phosphate + Acyl-CoA <=> 1-Acyl-sn-glycerol 3-phosphate + CoA (R00851, EC 2.3.1.15). Catalysed by glycerol-3-phosphate O-acyltransferase: plsB (ABAYE0397).
D-Ribulose 5-phosphate <=> D-Xylulose 5-phosphate (R01529, EC 5.1.3.1). Catalysed by ribulose-phosphate 3-epimerase: rpe (ABAYE3114).
2-Polyprenyl-6-methoxyphenol <=> 2-Polyprenyl-6-methoxy-1,4-benzoquinone. 2-Polyprenyl-6-methoxyphenol + Oxygen <=> 2-Polyprenyl-6-methoxy-1,4-benzoquinone + H2O (R08773, EC 1.14.13.-). Catalysed by 2-octaprenyl-6-methoxyphenol hydroxylase: ubiH.
2-Polyprenyl-6-methoxy-1,4-benzoquinone <=> 2-Polyprenyl-3-methyl-6-methoxy-1,4-benzoquinone. 2-Polyprenyl-6-methoxy-1,4-benzoquinone + S-Adenosyl-L-methionine <=> 2-Polyprenyl-3-methyl-6-methoxy-1,4-benzoquinone + S-Adenosyl-L-homocysteine (R08774). Catalysed by demethylmenaquinone methyltransferase / 2-methoxy-6-polyprenyl-1,4-benzoquinol methylase: ubiE.
2-Polyprenyl-3-methyl-6-methoxy-1,4-benzoquinone <=> 2-Polyprenyl-3-methyl-5-hydroxy-6-methoxy-1,4-benzoquinone. 2-Polyprenyl-3-methyl-6-methoxy-1,4-benzoquinone + Reduced acceptor + Oxygen <=> 2-Polyprenyl-3-methyl-5-hydroxy-6-methoxy-1,4-benzoquinone + Acceptor + H2O (R08775, EC 1.14.13.-). Catalysed by 3-demethoxyubiquinol 3-hydroxylase: ABAYE1427.
D-Fructose 1,6-bisphosphate <=> Glycerone phosphate + D-Glyceraldehyde 3-phosphate (R01068, EC 4.1.2.13). Catalysed by fructose-bisphosphate aldolase, class II: fda (ABAYE2088).
D-Glyceraldehyde 3-phosphate <=> Glycerone phosphate (R01015, EC 5.3.1.1). Catalysed by triosephosphate isomerase (TIM): tpiA (ABAYE3443).
D-Glyceraldehyde 3-phosphate <=> 3-Phospho-D-glyceroyl phosphate. D-Glyceraldehyde 3-phosphate + Orthophosphate + NAD+ <=> 3-Phospho-D-glyceroyl phosphate + NADH + H+ (R01061, EC 1.2.1.12). Catalysed by glyceraldehyde 3-phosphate dehydrogenase (phosphorylating): gap (ABAYE0958), epd (ABAYE2594).
D-Glyceraldehyde 3-phosphate + D-Fructose 6-phosphate <=> D-Erythrose 4-phosphate + D-Xylulose 5-phosphate. D-Fructose 6-phosphate + D-Glyceraldehyde 3-phosphate <=> D-Erythrose 4-phosphate + D-Xylulose 5-phosphate (R01067, EC 2.2.1.1). Catalysed by transketolase: tkt (ABAYE2116), ABAYE2823, ABAYE2824.
D-Glyceraldehyde 3-phosphate + Sedoheptulose 7-phosphate <=> D-Xylulose 5-phosphate + D-Ribose 5-phosphate. Sedoheptulose 7-phosphate + D-Glyceraldehyde 3-phosphate <=> D-Ribose 5-phosphate + D-Xylulose 5-phosphate (R01641, EC 2.2.1.1). Catalysed by transketolase: tkt, ABAYE2823, ABAYE2824.
D-Ribose 5-phosphate <=> 5-Phospho-alpha-D-ribose 1-diphosphate. ATP + D-Ribose 5-phosphate <=> AMP + 5-Phospho-alpha-D-ribose 1-diphosphate (R01049, EC 2.7.6.1). Catalysed by ribose-phosphate pyrophosphokinase: ABAYE1789, prs (ABAYE2981).
D-Ribose 5-phosphate <=> D-Ribulose 5-phosphate (R01056, EC 5.3.1.6). Catalysed by ribose 5-phosphate isomerase A: rpiA (ABAYE1650).
D-Glyceraldehyde 3-phosphate + Sedoheptulose 7-phosphate <=> D-Erythrose 4-phosphate + D-Fructose 6-phosphate. Sedoheptulose 7-phosphate + D-Glyceraldehyde 3-phosphate <=> D-Erythrose 4-phosphate + D-Fructose 6-phosphate (R08575, EC 2.2.1.2). Catalysed by transaldolase: tal (ABAYE1510).
D-Fructose 6-phosphate <=> D-Fructose 1,6-bisphosphate. D-Fructose 1,6-bisphosphate + H2O <=> D-Fructose 6-phosphate + Orthophosphate (R00762, EC 3.1.3.11). Catalysed by fructose-1,6-bisphosphatase I: fbp (ABAYE0899).
2-Oxoadipate <=> Glutaryl-CoA. 2-Oxoadipate + CoA + NAD+ <=> Glutaryl-CoA + CO2 + NADH + H+ (R01933, EC 1.2.1.-). Catalysed by dihydrolipoyl dehydrogenase: ABAYE0505, lpd, acoD; 2-oxoglutarate dehydrogenase E2 component (dihydrolipoamide succinyltransferase): sucB.
Glutaryl-CoA <=> Crotonoyl-CoA. Glutaryl-CoA + Electron-transferring flavoprotein <=> Crotonoyl-CoA + Reduced electron-transferring flavoprotein + CO2 (R02488, EC 1.3.8.6). Catalysed by glutaryl-CoA dehydrogenase: gcdH (ABAYE3097).
Indole <=> L-Tryptophan. L-Serine + Indole <=> L-Tryptophan + H2O (R00674, EC 4.2.1.20). Catalysed by tryptophan synthase alpha chain: trpA; tryptophan synthase beta chain: trpB.
Shikimate <=> 3-Dehydroshikimate. Shikimate + PQQ <=> 3-Dehydroshikimate + PQQH2 (R02415, EC 1.1.5.8). Catalysed by quinate dehydrogenase (quinone): quiA (ABAYE1685).
Urea <=> Urea-1-carboxylate. ATP + Urea + HCO3- <=> ADP + Orthophosphate + Urea-1-carboxylate (R00774, EC 6.3.4.6). Catalysed by urea/guanidine carboxylase: ABAYE2428.
Urea-1-carboxylate <=> CO2. Urea-1-carboxylate + H2O <=> 2 CO2 + 2 Ammonia (R00005, EC 3.5.1.54). Catalysed by allophanate hydrolase: ABAYE2422.
Propanoyl-CoA <=> (S)-Methylmalonyl-CoA. ATP + Propanoyl-CoA + HCO3- <=> ADP + Orthophosphate + (S)-Methylmalonyl-CoA (R01859, EC 6.4.1.3). Catalysed by acetyl-CoA/propionyl-CoA/long-chain acyl-CoA carboxylase, biotin carboxylase, biotin carboxyl carrier protein: bccA.
Prephenate <=> 3-(4-Hydroxyphenyl)pyruvate. Prephenate + NAD+ <=> 3-(4-Hydroxyphenyl)pyruvate + CO2 + NADH + H+ (R01728, EC 1.3.1.12). Catalysed by cyclohexadieny/prephenate dehydrogenase / 3-phosphoshikimate 1-carboxyvinyltransferase: ABAYE1207.
Isocitrate <=> Oxalosuccinate. Isocitrate + NADP+ <=> Oxalosuccinate + NADPH + H+ (R01899, EC 1.1.1.42). Catalysed by isocitrate dehydrogenase: idh (ABAYE0980), icd (ABAYE0982).
Oxalosuccinate <=> 2-Oxoglutarate. Oxalosuccinate <=> 2-Oxoglutarate + CO2 (R00268, EC 1.1.1.42). Catalysed by isocitrate dehydrogenase: idh, icd.
(S)-Malate <=> Oxaloacetate. (S)-Malate + Quinone <=> Oxaloacetate + Hydroquinone (R00361, EC 1.1.5.4). Catalysed by malate dehydrogenase (quinone): mqo (ABAYE2869).
(S)-Malate <=> Fumarate. (S)-Malate <=> Fumarate + H2O (R01082, EC 4.2.1.2). Catalysed by fumarate hydratase, class I: fumA (ABAYE3284); fumarate hydratase, class II: fumC (ABAYE1563).
D-Glucose 1-phosphate <=> alpha-D-Glucose 6-phosphate (R00959, EC 5.4.2.2). Catalysed by phosphomannomutase / phosphoglucomutase: algC.
alpha-D-Glucose 6-phosphate <=> beta-D-Glucose 6-phosphate (R02739, EC 5.3.1.9). Catalysed by glucose-6-phosphate isomerase: pgi (ABAYE3801).
D-Glucono-1,5-lactone 6-phosphate <=> 6-Phospho-D-gluconate. D-Glucono-1,5-lactone 6-phosphate + H2O <=> 6-Phospho-D-gluconate (R02035, EC 3.1.1.31). Catalysed by 6-phosphogluconolactonase: ABAYE1524.
alpha-D-Glucose 6-phosphate <=> beta-D-Fructose 6-phosphate (R02740, EC 5.3.1.9). Catalysed by glucose-6-phosphate isomerase: pgi.
alpha-D-Glucose 6-phosphate <=> D-Fructose 6-phosphate (R13199, EC 5.3.1.9). Catalysed by glucose-6-phosphate isomerase: pgi.
D-Glucose 1-phosphate <=> D-Glucose 6-phosphate (R08639, EC 5.4.2.2). Catalysed by phosphomannomutase / phosphoglucomutase: algC.
D-Gluconic acid <=> 6-Phospho-D-gluconate. ATP + D-Gluconic acid <=> ADP + 6-Phospho-D-gluconate (R01737, EC 2.7.1.12). Catalysed by gluconokinase: gntK (ABAYE3278).
D-Glucose <=> D-Glucono-1,5-lactone. D-Glucose + Ubiquinone <=> D-Glucono-1,5-lactone + Ubiquinol (R06620, EC 1.1.5.2). Catalysed by quinoprotein glucose dehydrogenase: gcd (ABAYE0633), gdhB (ABAYE1605), gdhB (ABAYE1751).
D-Glucose 6-phosphate <=> D-Fructose 6-phosphate (R00771, EC 5.3.1.9). Catalysed by glucose-6-phosphate isomerase: pgi.
1D-myo-Inositol 3-phosphate <=> myo-Inositol. 1D-myo-Inositol 3-phosphate + H2O <=> myo-Inositol + Orthophosphate (R01187, EC 3.1.3.25). Catalysed by myo-inositol-1(or 4)-monophosphatase: suhB (ABAYE0382).
L-Homoserine <=> O-Succinyl-L-homoserine. Succinyl-CoA + L-Homoserine <=> CoA + O-Succinyl-L-homoserine (R01777, EC 2.3.1.46). Catalysed by homoserine O-acetyltransferase/O-succinyltransferase: metX (ABAYE3293).
Succinate <=> Succinyl-CoA. ATP + Succinate + CoA <=> ADP + Orthophosphate + Succinyl-CoA (R00405, EC 6.2.1.5). Catalysed by succinyl-CoA synthetase alpha subunit: sucD (ABAYE0784); succinyl-CoA synthetase beta subunit: sucC (ABAYE0783).
Succinate <=> Fumarate. Quinone + Succinate <=> Hydroquinone + Fumarate (R02164, EC 1.3.5.1). Catalysed by succinate dehydrogenase flavoprotein subunit: sdhA (ABAYE0776); succinate dehydrogenase iron-sulfur subunit: sdhB (ABAYE0777); succinate dehydrogenase cytochrome b subunit: sdhC (ABAYE0774); succinate dehydrogenase membrane anchor subunit: sdhD (ABAYE0775).
Succinate <=> Succinyl-CoA. Succinyl-CoA + Acetate <=> Acetyl-CoA + Succinate (R10343, EC 2.8.3.18). Catalysed by succinyl-CoA:acetate CoA-transferase: ABAYE0257.
L-Threonine <=> 2-Oxobutanoate. L-Threonine <=> 2-Oxobutanoate + Ammonia (R00996, EC 4.3.1.19). Catalysed by threonine dehydratase: tdcB, ilvA.
beta-Citronellol <=> (R)-(+)-Citronellal. beta-Citronellol + NAD+ <=> (R)-(+)-Citronellal + NADH + H+ (R10125, EC 1.1.1.-). Catalysed by citronellol/citronellal dehydrogenase: ABAYE0479.
Penicillin <=> 6-Aminopenicillanate. Penicillin + H2O <=> Carboxylate + 6-Aminopenicillanate (R02170, EC 3.5.1.11). Catalysed by penicillin G amidase: ABAYE1713.
Fe-coproporphyrin III <=> Coproporphyrin III. Fe-coproporphyrin III + 2 H+ <=> Coproporphyrin III + Fe2+ (R11329, EC 4.99.1.9). Catalysed by protoporphyrin/coproporphyrin ferrochelatase: hemH.
Aminofructose 6-phosphate <=> Iminoerythrose 4-phosphate. Aminofructose 6-phosphate + D-Ribose 5-phosphate <=> Iminoerythrose 4-phosphate + Sedoheptulose 7-phosphate (R06590, EC 2.2.1.1). Catalysed by transketolase: tkt, ABAYE2823, ABAYE2824.
Cadaverine <=> 5-Aminopentanal. Cadaverine + H2O + Oxygen <=> 5-Aminopentanal + Ammonia + Hydrogen peroxide (R06740, EC 1.4.3.21). Catalysed by primary-amine oxidase: tynA.
AMP <=> ADP. ATP + AMP <=> 2 ADP (R00127, EC 2.7.4.3). Catalysed by adenylate kinase: adk (ABAYE2767).
IMP <=> 1-(5'-Phosphoribosyl)-5-formamido-4-imidazolecarboxamide. IMP + H2O <=> 1-(5'-Phosphoribosyl)-5-formamido-4-imidazolecarboxamide (R01127, EC 3.5.4.10). Catalysed by phosphoribosylaminoimidazolecarboxamide formyltransferase / IMP cyclohydrolase: purH (ABAYE1367).
IMP <=> Xanthosine 5'-phosphate. IMP + NAD+ + H2O <=> Xanthosine 5'-phosphate + NADH + H+ (R01130, EC 1.1.1.205). Catalysed by IMP dehydrogenase: guaB (ABAYE0166).
Xanthosine 5'-phosphate <=> Xanthine. Xanthosine 5'-phosphate + Diphosphate <=> Xanthine + 5-Phospho-alpha-D-ribose 1-diphosphate (R02142, EC 2.4.2.22, 2.4.2.8). Catalysed by hypoxanthine phosphoribosyltransferase: hpt (ABAYE3887); xanthine phosphoribosyltransferase: xpt (ABAYE0456).
Xanthosine 5'-phosphate <=> Xanthosine. Xanthosine 5'-phosphate + H2O <=> Xanthosine + Orthophosphate (R02719, EC 3.1.3.5). Catalysed by 5'-nucleotidase: conserved hypothetical protein (ABAYE1886); 5'/3'-nucleotidase: surE (ABAYE1047).
Xanthosine <=> Xanthine. Xanthosine + Orthophosphate <=> Xanthine + alpha-D-Ribose 1-phosphate (R02297, EC 2.4.2.1). Catalysed by purine/pyrimidine-nucleoside phosphorylase: ABAYE3451.
L-Asparagine <=> L-Aspartate. L-Asparagine + H2O <=> L-Aspartate + Ammonia (R00485, EC 3.5.1.1, 3.5.1.38). Catalysed by L-asparaginase: ABAYE3351; glutamin-(asparagin-)ase: aspQ.
Sulfate <=> Adenylyl sulfate. ATP + Sulfate <=> Diphosphate + Adenylyl sulfate (R00529, EC 2.7.7.4). Catalysed by sulfate adenylyltransferase subunit 1: cysN (ABAYE2790); sulfate adenylyltransferase subunit 2: cysD (ABAYE2791).
Ethanol <=> Acetaldehyde. Ethanol + NADP+ <=> Acetaldehyde + NADPH + H+ (R00746, EC 1.1.1.2). Catalysed by alcohol/geraniol dehydrogenase (NADP+): ABAYE0043.
Ethanol <=> Acetaldehyde. Ethanol + NAD+ <=> Acetaldehyde + NADH + H+ (R00754, EC 1.1.1.1). Catalysed by alcohol dehydrogenase: ABAYE0763, ABAYE1522; S-(hydroxymethyl)glutathione dehydrogenase / alcohol dehydrogenase: frmA (ABAYE1861), adhC (p3ABAYE0024); alcohol dehydrogenase: ABAYE1463.
5-Phosphoribosylamine <=> 5-Phospho-alpha-D-ribose 1-diphosphate. 5-Phosphoribosylamine + Diphosphate + L-Glutamate <=> L-Glutamine + 5-Phospho-alpha-D-ribose 1-diphosphate + H2O (R01072, EC 2.4.2.14). Catalysed by amidophosphoribosyltransferase: purF (ABAYE1280).
L-Leucine <=> 4-Methyl-2-oxopentanoate. L-Leucine + 2-Oxoglutarate <=> 4-Methyl-2-oxopentanoate + L-Glutamate (R01090, EC 2.6.1.42). Catalysed by branched-chain amino acid aminotransferase: ilvE.
Butanoyl-CoA <=> Crotonoyl-CoA. Butanoyl-CoA + FAD <=> FADH2 + Crotonoyl-CoA (R01175, EC 1.3.8.1, 1.3.8.7). Catalysed by butyryl-CoA dehydrogenase: ABAYE3765; acyl-CoA dehydrogenase: ABAYE0476, ABAYE1692, ABAYE2013, hcaD (ABAYE2631).
alpha-D-Glucose <=> beta-D-Glucose (R01602, EC 5.1.3.3). Catalysed by aldose 1-epimerase: ABAYE2829.
Apo-[acyl-carrier protein] <=> Acyl-carrier protein. CoA + Apo-[acyl-carrier protein] <=> Adenosine 3',5'-bisphosphate + Acyl-carrier protein (R01625, EC 2.7.8.7). Catalysed by enterobactin synthetase component D / holo-[acyl-carrier protein] synthase: ABAYE1103.
(S)-3-Hydroxybutanoyl-CoA <=> Acetoacetyl-CoA. (S)-3-Hydroxybutanoyl-CoA + NAD+ <=> Acetoacetyl-CoA + NADH + H+ (R01975, EC 1.1.1.35). Catalysed by 3-hydroxyacyl-CoA dehydrogenase / enoyl-CoA hydratase / 3-hydroxybutyryl-CoA epimerase: ABAYE0628; 3-hydroxyacyl-CoA dehydrogenase / enoyl-CoA hydratase / 3-hydroxybutyryl-CoA epimerase / enoyl-CoA isomerase: fadB (ABAYE3470).
N-Acetylornithine <=> N-Acetyl-L-glutamate 5-semialdehyde. N-Acetylornithine + 2-Oxoglutarate <=> N-Acetyl-L-glutamate 5-semialdehyde + L-Glutamate (R02283, EC 2.6.1.11). Catalysed by acetylornithine/N-succinyldiaminopimelate aminotransferase: argD (ABAYE1625).
Long-chain aldehyde <=> Long-chain acyl-CoA. Long-chain aldehyde + CoA + NADP+ <=> Long-chain acyl-CoA + NADPH + H+ (R02620, EC 1.2.1.-). Catalysed by fatty acyl-CoA reductase: acr1 (ABAYE0263).
Long-chain alcohol <=> Wax ester. Long-chain acyl-CoA + Long-chain alcohol <=> CoA + Wax ester (R13459, EC 2.3.1.75). Catalysed by wax synthase / diacylglycerol O-acyltransferase: wax-dgaT.
(R,R)-Butane-2,3-diol <=> (R)-Acetoin. (R,R)-Butane-2,3-diol + NAD+ <=> (R)-Acetoin + NADH + H+ (R02946, EC 1.1.1.4). Catalysed by (R,R)-butanediol dehydrogenase / meso-butanediol dehydrogenase / diacetyl reductase: ABAYE1943; meso-butanediol dehydrogenase / (S,S)-butanediol dehydrogenase / diacetyl reductase: budC.
(S)-3-Hydroxybutanoyl-CoA <=> Crotonoyl-CoA. (S)-3-Hydroxybutanoyl-CoA <=> Crotonoyl-CoA + H2O (R03026, EC 4.2.1.17). Catalysed by enoyl-CoA hydratase: dcaE (ABAYE2304), paaF (ABAYE2370), ABAYE3764; 3-hydroxyacyl-CoA dehydrogenase / enoyl-CoA hydratase / 3-hydroxybutyryl-CoA epimerase: ABAYE0628; 3-hydroxyacyl-CoA dehydrogenase / enoyl-CoA hydratase / 3-hydroxybutyryl-CoA epimerase / enoyl-CoA isomerase: fadB.
(S)-2-Methylbutanoyl-CoA <=> 2-Methylbut-2-enoyl-CoA. (S)-2-Methylbutanoyl-CoA + Acceptor <=> 2-Methylbut-2-enoyl-CoA + Reduced acceptor (R03172, EC 1.3.8.1, 1.3.8.7). Catalysed by butyryl-CoA dehydrogenase: ABAYE3765; acyl-CoA dehydrogenase: ABAYE0476, ABAYE1692, ABAYE2013, hcaD.
(S,S)-Butane-2,3-diol <=> (S)-Acetoin. (S,S)-Butane-2,3-diol + NAD+ <=> (S)-Acetoin + NADH + H+ (R03707, EC 1.1.1.76). Catalysed by meso-butanediol dehydrogenase / (S,S)-butanediol dehydrogenase / diacetyl reductase: budC.
5-Phosphoribosylamine <=> 5'-Phosphoribosylglycinamide. ATP + 5-Phosphoribosylamine + Glycine <=> ADP + Orthophosphate + 5'-Phosphoribosylglycinamide (R04144, EC 6.3.4.13). Catalysed by phosphoribosylamine---glycine ligase: purD (ABAYE1366).
5'-Phosphoribosylglycinamide <=> 5'-Phosphoribosyl-N-formylglycinamide. 10-Formyltetrahydrofolate + 5'-Phosphoribosylglycinamide <=> Tetrahydrofolate + 5'-Phosphoribosyl-N-formylglycinamide (R04325, EC 2.1.2.2). Catalysed by phosphoribosylglycinamide formyltransferase 1: purN (ABAYE0888).
5'-Phosphoribosyl-N-formylglycinamide <=> 2-(Formamido)-N1-(5'-phosphoribosyl)acetamidine. ATP + 5'-Phosphoribosyl-N-formylglycinamide + L-Glutamine + H2O <=> ADP + Orthophosphate + 2-(Formamido)-N1-(5'-phosphoribosyl)acetamidine + L-Glutamate (R04463, EC 6.3.5.3). Catalysed by phosphoribosylformylglycinamidine synthase: purL (ABAYE0912).
2-(Formamido)-N1-(5'-phosphoribosyl)acetamidine <=> Aminoimidazole ribotide. ATP + 2-(Formamido)-N1-(5'-phosphoribosyl)acetamidine <=> ADP + Orthophosphate + Aminoimidazole ribotide (R04208, EC 6.3.3.1). Catalysed by phosphoribosylformylglycinamidine cyclo-ligase: purM (ABAYE0889).
Aminoimidazole ribotide <=> 5-Carboxyamino-1-(5-phospho-D-ribosyl)imidazole. ATP + Aminoimidazole ribotide + HCO3- <=> ADP + Orthophosphate + 5-Carboxyamino-1-(5-phospho-D-ribosyl)imidazole (R07404, EC 6.3.4.18). Catalysed by 5-(carboxyamino)imidazole ribonucleotide synthase: purK (ABAYE3871).
5-Carboxyamino-1-(5-phospho-D-ribosyl)imidazole <=> 1-(5-Phospho-D-ribosyl)-5-amino-4-imidazolecarboxylate (R07405, EC 5.4.99.18). Catalysed by 5-(carboxyamino)imidazole ribonucleotide mutase: purE (ABAYE3872).
1-(5-Phospho-D-ribosyl)-5-amino-4-imidazolecarboxylate <=> 1-(5'-Phosphoribosyl)-5-amino-4-(N-succinocarboxamide)-imidazole. ATP + 1-(5-Phospho-D-ribosyl)-5-amino-4-imidazolecarboxylate + L-Aspartate <=> ADP + Orthophosphate + 1-(5'-Phosphoribosyl)-5-amino-4-(N-succinocarboxamide)-imidazole (R04591, EC 6.3.2.6). Catalysed by phosphoribosylaminoimidazole-succinocarboxamide synthase: purC (ABAYE0056).
1-(5'-Phosphoribosyl)-5-amino-4-(N-succinocarboxamide)-imidazole <=> 1-(5'-Phosphoribosyl)-5-amino-4-imidazolecarboxamide. 1-(5'-Phosphoribosyl)-5-amino-4-(N-succinocarboxamide)-imidazole <=> Fumarate + 1-(5'-Phosphoribosyl)-5-amino-4-imidazolecarboxamide (R04559, EC 4.3.2.2). Catalysed by adenylosuccinate lyase: purB (ABAYE1039).
1-(5'-Phosphoribosyl)-5-amino-4-imidazolecarboxamide <=> 1-(5'-Phosphoribosyl)-5-formamido-4-imidazolecarboxamide. 10-Formyltetrahydrofolate + 1-(5'-Phosphoribosyl)-5-amino-4-imidazolecarboxamide <=> Tetrahydrofolate + 1-(5'-Phosphoribosyl)-5-formamido-4-imidazolecarboxamide (R04560, EC 2.1.2.3). Catalysed by phosphoribosylaminoimidazolecarboxamide formyltransferase / IMP cyclohydrolase: purH.
5'-Phosphoribosylglycinamide <=> 5'-Phosphoribosyl-N-formylglycinamide. Formate + ATP + 5'-Phosphoribosylglycinamide <=> ADP + Orthophosphate + 5'-Phosphoribosyl-N-formylglycinamide (R06974, EC 6.3.1.21). Catalysed by phosphoribosylglycinamide formyltransferase 2: purT (ABAYE2179).
(2S,3S)-3-Hydroxy-2-methylbutanoyl-CoA <=> 2-Methylacetoacetyl-CoA. (2S,3S)-3-Hydroxy-2-methylbutanoyl-CoA + NAD+ <=> 2-Methylacetoacetyl-CoA + NADH + H+ (R04203, EC 1.1.1.35). Catalysed by 3-hydroxyacyl-CoA dehydrogenase / enoyl-CoA hydratase / 3-hydroxybutyryl-CoA epimerase: ABAYE0628; 3-hydroxyacyl-CoA dehydrogenase / enoyl-CoA hydratase / 3-hydroxybutyryl-CoA epimerase / enoyl-CoA isomerase: fadB.
(2S,3S)-3-Hydroxy-2-methylbutanoyl-CoA <=> 2-Methylbut-2-enoyl-CoA. (2S,3S)-3-Hydroxy-2-methylbutanoyl-CoA <=> 2-Methylbut-2-enoyl-CoA + H2O (R04204, EC 4.2.1.17). Catalysed by enoyl-CoA hydratase: dcaE, paaF, ABAYE3764; 3-hydroxyacyl-CoA dehydrogenase / enoyl-CoA hydratase / 3-hydroxybutyryl-CoA epimerase: ABAYE0628; 3-hydroxyacyl-CoA dehydrogenase / enoyl-CoA hydratase / 3-hydroxybutyryl-CoA epimerase / enoyl-CoA isomerase: fadB.
2-Octaprenyl-6-methoxy-1,4-benzoquinone <=> 2-Octaprenyl-3-methyl-6-methoxy-1,4-benzoquinone. 2-Octaprenyl-6-methoxy-1,4-benzoquinone + S-Adenosyl-L-methionine <=> 2-Octaprenyl-3-methyl-6-methoxy-1,4-benzoquinone + S-Adenosyl-L-homocysteine (R04990). Catalysed by demethylmenaquinone methyltransferase / 2-methoxy-6-polyprenyl-1,4-benzoquinol methylase: ubiE.
2-Octaprenyl-3-methyl-5-hydroxy-6-methoxy-1,4-benzoquinone <=> Ubiquinone-8. 2-Octaprenyl-3-methyl-5-hydroxy-6-methoxy-1,4-benzoquinone + S-Adenosyl-L-methionine <=> Ubiquinone-8 + S-Adenosyl-L-homocysteine (R05614, EC 2.1.1.64). Catalysed by 2-polyprenyl-6-hydroxyphenyl methylase / 3-demethylubiquinone-9 3-methyltransferase: ubiG.
meso-2,3-Butanediol <=> (S)-Acetoin. meso-2,3-Butanediol + NAD+ <=> (S)-Acetoin + NADH + H+ (R10504, EC 1.1.1.-). Catalysed by (R,R)-butanediol dehydrogenase / meso-butanediol dehydrogenase / diacetyl reductase: ABAYE1943.
meso-2,3-Butanediol <=> (R)-Acetoin. meso-2,3-Butanediol + NAD+ <=> (R)-Acetoin + NADH + H+ (R10505, EC 1.1.1.-). Catalysed by meso-butanediol dehydrogenase / (S,S)-butanediol dehydrogenase / diacetyl reductase: budC.
Very-long-chain acyl-CoA <=> Very-long-chain alpha-carboxyacyl-CoA. ATP + Very-long-chain acyl-CoA + HCO3- <=> ADP + Orthophosphate + Very-long-chain alpha-carboxyacyl-CoA (R13256, EC 6.4.1.-). Catalysed by acetyl-CoA/propionyl-CoA/long-chain acyl-CoA carboxylase, biotin carboxylase, biotin carboxyl carrier protein: bccA.
UDP-glucose <=> D-Glucose 1-phosphate. UTP + D-Glucose 1-phosphate <=> Diphosphate + UDP-glucose (R00289, EC 2.7.7.9). Catalysed by UTP--glucose-1-phosphate uridylyltransferase: galU (ABAYE3803).
UDP-glucose <=> alpha,alpha'-Trehalose 6-phosphate. UDP-glucose + alpha-D-Glucose 6-phosphate <=> UDP + alpha,alpha'-Trehalose 6-phosphate (R02737, EC 2.4.1.15). Catalysed by trehalose 6-phosphate synthase: otsA (ABAYE3007).
alpha,alpha'-Trehalose 6-phosphate <=> alpha,alpha-Trehalose. alpha,alpha'-Trehalose 6-phosphate + H2O <=> alpha,alpha-Trehalose + Orthophosphate (R02778, EC 3.1.3.12). Catalysed by trehalose 6-phosphate phosphatase: otsB (ABAYE3006).
Enzyme N6-(dihydrolipoyl)lysine + NAD+ <=> Enzyme N6-(lipoyl)lysine + NADH + H+ (R07618, EC 1.8.1.4). Catalysed by dihydrolipoyl dehydrogenase: ABAYE0505, lpd, acoD.

[Modules complete in this genome]
Valine/isoleucine biosynthesis, pyruvate => valine / 2-oxobutanoate => isoleucine (M00019)
Cysteine biosynthesis, serine => cysteine (M00021)
Shikimate pathway, phosphoenolpyruvate + erythrose-4P => chorismate (M00022)
Tryptophan biosynthesis, chorismate => tryptophan (M00023)
Phenylalanine biosynthesis, chorismate => phenylpyruvate => phenylalanine (M00024)
Histidine biosynthesis, PRPP => histidine (M00026)
Tyrosine biosynthesis, chorismate => arogenate => tyrosine (M00040)
Glyoxylate cycle (M00012)
Threonine biosynthesis, aspartate => homoserine => threonine (M00018)
Heme biosynthesis, plants and bacteria, glutamate => heme (M00121)
Leucine biosynthesis, 2-oxoisovalerate => 2-oxoisocaproate (M00432)
Siroheme biosynthesis, glutamyl-tRNA => siroheme (M00846)

[Related pathways]
Glycolysis / Gluconeogenesis; Citrate cycle (TCA cycle); Pentose phosphate pathway; Ascorbate and aldarate metabolism; Ubiquinone and other terpenoid-quinone biosynthesis; Arginine biosynthesis; Purine metabolism; Alanine, aspartate and glutamate metabolism; Glycine, serine and threonine metabolism; Monobactam biosynthesis; Cysteine and methionine metabolism; Valine, leucine and isoleucine degradation; Valine, leucine and isoleucine biosynthesis; Lysine biosynthesis; Carbapenem biosynthesis; Histidine metabolism; Tryptophan metabolism; Phenylalanine, tyrosine and tryptophan biosynthesis; Novobiocin biosynthesis; Phosphonate and phosphinate metabolism; Cyanoamino acid metabolism; Starch and sucrose metabolism; Streptomycin biosynthesis; Glycerophospholipid metabolism; alpha-Linolenic acid metabolism; Glyoxylate and dicarboxylate metabolism; Butanoate metabolism; Riboflavin metabolism; Pantothenate and CoA biosynthesis; Porphyrin metabolism; Terpenoid backbone biosynthesis; Biosynthesis of various alkaloids; Biosynthesis of various other secondary metabolites; Biosynthesis of various plant secondary metabolites; Biosynthesis of siderophore group nonribosomal peptides
